pentose phosphate pathway (non-oxidative branch) II in an organism or community that the file does not name
Subsystem of B_longum_NCC2705 (cumbof/muODE), a genome-scale metabolic model of an organism or community that the file does not name. It holds 17 reactions and 4 genes.

- D-fructose-1,6-bisphosphate <-> Glycerone-phosphate + Glyceraldehyde3-phosphate in the cytosol. D-fructose-1,6-bisphosphate D-glyceraldehyde-3-phosphate-lyase (glycerone-phosphate-forming) (EC 4.1.2.13), encoded by NC_004307_2_1271.
- Sedoheptulose 1,7-bisphosphate <-> D-Erythrose4-phosphate + Glycerone-phosphate in the cytosol. Sedoheptulose 1,7-bisphosphate D-glyceraldehyde-3-phosphate-lyase (EC 4.1.2.13), encoded by NC_004307_2_1271.
- D-fructose-1-phosphate <-> Glycerone-phosphate + D-Glyceraldehyde in the cytosol. D-Fructose 1-phosphate D-glyceraldehyde-3-phosphate-lyase (EC 4.1.2.13), encoded by NC_004307_2_1271.
- 1,6-di-O-phosphonato-beta-D-fructofuranose <-> Glycerone-phosphate + Glyceraldehyde3-phosphate in the cytosol. beta-D-fructose-1,6-bisphosphate D-glyceraldehyde-3-phosphate-lyase (glycerone-phosphate-forming) (EC 4.1.2.13), encoded by NC_004307_2_1271.
- D-fructose-6-phosphate + Glyceraldehyde3-phosphate <-> D-Erythrose4-phosphate + D-Xylulose5-phosphate in the cytosol. D-Fructose 6-phosphate:D-glyceraldehyde-3-phosphate glycolaldehyde transferase (EC 2.2.1.1), encoded by NC_004307_2_403.
- D-Ribulose5-phosphate <-> D-Xylulose5-phosphate in the cytosol. D-Ribulose-5-phosphate 3-epimerase (EC 5.1.3.1), encoded by NC_004307_2_441.
- Glyceraldehyde3-phosphate + Sedoheptulose7-phosphate <-> ribose-5-phosphate + D-Xylulose5-phosphate in the cytosol. Sedoheptulose-7-phosphate:D-glyceraldehyde-3-phosphate glycolaldehyde transferase (EC 2.2.1.1), encoded by NC_004307_2_403.
- ribose-5-phosphate <-> D-Ribulose5-phosphate in the cytosol. D-ribose-5-phosphate aldose-ketose-isomerase (EC 5.3.1.6), encoded by NC_004307_2_1645.
- alpha-D-Ribose 5-phosphate <-> D-Ribulose5-phosphate in the cytosol. D-ribose-5-phosphate aldose-ketose-isomerase (EC 5.3.1.6), encoded by NC_004307_2_1645.
- ribose-5-phosphate + Aminofructose 6-phosphate <-> Sedoheptulose7-phosphate + Iminoerythrose 4-phosphate in the cytosol. sedoheptulose-7-phosphate:D-glyceraldehyde-3-phosphate glycolaldehydetransferase (EC 2.2.1.1), encoded by NC_004307_2_403.
- TPP + Sedoheptulose7-phosphate <-> ribose-5-phosphate + 2-(1,2-Dihydroxyethyl)-TPP in the cytosol. D-Sedoheptulose-7-phosphate:thiamin diphosphate glycolaldehydetransferase (EC 2.2.1.1), encoded by NC_004307_2_403.
- TPP + D-Xylulose5-phosphate <-> Glyceraldehyde3-phosphate + 2-(1,2-Dihydroxyethyl)-TPP in the cytosol. D-xylulose-5-phosphate:thiamin diphosphate glycolaldehydetransferase (EC 2.2.1.1), encoded by NC_004307_2_403.
- Glyceraldehyde3-phosphate + Sedoheptulose7-phosphate <-> D-Xylulose5-phosphate + alpha-D-Ribose 5-phosphate in the cytosol. Sedoheptulose-7-phosphate:D-glyceraldehyde-3-phosphate glycolaldehyde transferase (EC 2.2.1.1), encoded by NC_004307_2_403.
- Glyceraldehyde3-phosphate + 6-O-phosphonato-beta-D-fructofuranose <-> D-Erythrose4-phosphate + D-Xylulose5-phosphate in the cytosol. beta-D-Fructose 6-phosphate:D-glyceraldehyde-3-phosphate glycolaldehyde transferase (EC 2.2.1.1), encoded by NC_004307_2_403.
- Aminofructose 6-phosphate + alpha-D-Ribose 5-phosphate <-> Sedoheptulose7-phosphate + Iminoerythrose 4-phosphate in the cytosol. sedoheptulose-7-phosphate:D-glyceraldehyde-3-phosphate glycolaldehydetransferase (EC 2.2.1.1), encoded by NC_004307_2_403.
- TPP + Sedoheptulose7-phosphate <-> 2-(1,2-Dihydroxyethyl)-TPP + alpha-D-Ribose 5-phosphate in the cytosol. D-Sedoheptulose-7-phosphate:thiamin diphosphate glycolaldehydetransferase (EC 2.2.1.1), encoded by NC_004307_2_403.
- L-ribulose-5-phosphate <-> L-Xylulose 5-phosphate in the cytosol. Ribulose Phosphate 3 Epimerase (EC 5.1.3.1), encoded by NC_004307_2_441.

Genes: NC_004307_2_1645, NC_004307_2_403, NC_004307_2_1271, NC_004307_2_441